Reactions with no subsystem in an organism or community that the file does not name
Subsystem of SRR9222049.asm1 (Gibbons-Lab/2021_microbiome_course_data), a genome-scale metabolic model of an organism or community that the file does not name. It holds 45 reactions and 27 genes.

reaction | equation | compartment | EC | gene rule | PMID
Aryl alcohol dehydrogenase | Nicotinamide adenine dinucleotide - reduced + Phenylacetaldehyde ⇌ Nicotinamide adenine dinucleotide + Phenylethyl alcohol | cytosol | - | k141_8_20 | -
Acetyl diaminopimelate deacetylase | N6 Acetyl LL 2 6 diaminoheptanedioate + H2O + H+ → LL-2,6-Diaminoheptanedioate + Acetate | cytosol | - | k141_20_23 | -
Metb1 (rev) | O Acetyl L homoserine + L-Cysteine ⇌ Acetate + L-Cystathionine + H+ | cytosol | - | k141_25_5 | -
Phosphoadenylyl selenate reductase  thioredoxin | 3'-Phosphoadenylylselenate + Reduced thioredoxin → 2 H+ + Adenosine 3',5'-bisphosphate + Selenite + Oxidized thioredoxin | cytosol | - | k141_28_86 | -
Phosphoribosylaminoimidazole carboxylase | 5-amino-1-(5-phospho-D-ribosyl)imidazole + ATP + CO2 + H2O → 5-Carboxyamino-1-(5-phospho-D-ribosyl)imidazole + ADP + 2 H+ + Phosphate | cytosol | - | k141_38_22 | -
Phosphoribosylaminoimidazole carboxymutase | 5-Carboxyamino-1-(5-phospho-D-ribosyl)imidazole → 5-amino-1-(5-phospho-D-ribosyl)imidazole-4-carboxylate | cytosol | - | k141_38_21 | -
Alcohol dehydrogenase  forward rxn  ethanol   acetaldehyde | Ethanol + Pyrroloquinoline-quinone → Acetaldehyde + Reduced pyrroloquinoline-quinone | periplasm | - | - | -
Anthranilate synthase (NH3) | Chorismate + Ammonia → Anthranilate + H2O + Pyruvate | cytosol | - | k141_12_40 and k141_12_41 | -
Pyruvate acetaldehydetransferase (decarboxylating) | 2 H+ + Pyruvate + Thiamine diphosphate → 2-(alpha-Hydroxyethyl)thiamine diphosphate + CO2 | cytosol | - | k141_26_1 and k141_26_2 | -
2-aceto-2-hydroxybutanoate synthase | 2-(alpha-Hydroxyethyl)thiamine diphosphate + 2-Oxobutanoate → (S)-2-Aceto-2-hydroxybutanoate + H+ + Thiamine diphosphate | cytosol | - | k141_26_1 and k141_26_2 | -
PDC | 2-(alpha-Hydroxyethyl)thiamine diphosphate ⇌ Acetaldehyde + Thiamine diphosphate | cytosol | - | - | -
Biomass reaction | 0.000223 10-Formyltetrahydrofolate + 0.513689 L-Alanine + 0.000223 S-Adenosyl-L-methionine + 0.295792 L-Arginine + 0.241055 L-Asparagine + 0.241055 L-Aspartate + 54.1248 ATP + 0.005205 Calcium + 0.005205 Chloride + 0.000576 Coenzyme A + 0.0001 Co2+ + 0.133508 CTP + 0.000709 Copper + 0.09158 L-Cysteine + 0.026166 DATP + 0.027017 DCTP + 0.027017 DGTP + 0.026166 DTTP + 0.000223 Flavin adenine dinucleotide oxidized + 0.006715 Fe2+ + 0.007808 Iron (Fe3+) + 0.26316 L-Glutamine + 0.26316 L-Glutamate + 0.612638 Glycine + 0.215096 GTP + 48.6015 H2O + 0.094738 L-Histidine + 0.290529 L-Isoleucine + 0.195193 Potassium + 0.450531 L-Leucine + 0.343161 L-Lysine + 0.153686 L-Methionine + 0.008675 Magnesium + 0.000223 5,10-Methylenetetrahydrofolate + 0.000691 Manganese + 0.0001 Menaquinol 8 + 0.001831 Nicotinamide adenine dinucleotide + 0.000447 Nicotinamide adenine dinucleotide phosphate + 0.185265 L-Phenylalanine + 0.221055 L-Proline + 0.000223 Pyridoxal 5'-phosphate + 0.000223 Riboflavin C17H20N4O6 + 0.215792 L-Serine + 0.004338 Sulfate + 0.000223 5,6,7,8-Tetrahydrofolate + 0.000223 Thiamine diphosphate + 0.253687 L-Threonine + 0.056843 L-Tryptophan + 0.137896 L-Tyrosine + 0.1 Undecaprenyl-diphospho-N-acetylmuramoyl-(N-acetylglucosamine)-L-ala-D-glu-meso-2,6-diaminopimeloyl-D-ala-D-ala + 0.144104 UTP + 0.423162 L-Valine + 0.000341 Zinc → 53.95 ADP + 53.95 H+ + 53.9457 Phosphate + 0.773903 Diphosphate | cytosol | - | - | -
Acetolactate synthase | 2-(alpha-Hydroxyethyl)thiamine diphosphate + Pyruvate → (S)-2-Acetolactate + H+ + Thiamine diphosphate | cytosol | - | k141_26_1 and k141_26_2 | -
L-alanine dehydrogenase | 2 H+ + Nicotinamide adenine dinucleotide - reduced + Ammonia + Pyruvate → L-Alanine + H2O + Nicotinamide adenine dinucleotide | cytosol | - | k141_30_132 | -
Arginine deiminase | L-Arginine + H2O → L-Citrulline + H+ + Ammonia | cytosol | - | k141_50_65 | -
Carbamate kinase | ATP + CO2 + Ammonia → ADP + Carbamoyl phosphate + H+ | cytosol | - | k141_50_67 | -
1 4 dihydroxy 2 naphthoate octaprenyltransferase | 1,4-Dihydroxy-2-naphthoate + Nicotinamide adenine dinucleotide + All-trans-Octaprenyl diphosphate → 2-Demethylmenaquinone 8 + CO2 + Nicotinamide adenine dinucleotide - reduced + Diphosphate | cytosol | - | - | -
Aldose 1 epimerase | D-Galactose ⇌ Alpha D galactose | cytosol | - | - | -
Galactokinase | Alpha D galactose + ATP → ADP + Alpha-D-Galactose 1-phosphate + H+ | cytosol | - | k141_28_66 | -
Glutamine synthetase | ATP + L-Glutamate + Ammonia → ADP + L-Glutamine + Phosphate | cytosol | - | k141_30_92 | -
Glutamyl tRNA synthetase | ATP + L-Glutamate + TRNA (Glu) → AMP + L-Glutamyl-tRNA(Glu) + Diphosphate | cytosol | - | k141_1_16 | -
Glycine oxidoreductase (NADH) | Glyoxylate + 2 H+ + Nicotinamide adenine dinucleotide - reduced + Ammonia → Glycine + H2O + Nicotinamide adenine dinucleotide | cytosol | - | k141_30_132 | -
Glutaredoxin reductase | Glutaredoxin (oxidized) + 2 Reduced glutathione → Glutaredoxin (reduced) + Oxidized glutathione | cytosol | 1.8.4.2 | - | -
Carboxylic acid dissociation | H+ + Bicarbonate ⇌ Carbonic acid | cytosol | - | none (spontaneous) | -
Hydroxymethylbilane synthase | H2O + 4 Porphobilinogen → 4 H+ + Hydroxymethylbilane + 4 Ammonia | cytosol | - | - | -
Malolactic enzyme | H+ + L-Malate → CO2 + L-Lactate | cytosol | - | k141_6_12 | -
NADH peroxidase | Hydrogen peroxide + H+ + Nicotinamide adenine dinucleotide - reduced → 2 H2O + Nicotinamide adenine dinucleotide | cytosol | 1.11.1.1 | k141_22_31 or k141_49_63 | -
NADH oxidase | H+ + Nicotinamide adenine dinucleotide - reduced + O2 → Hydrogen peroxide + Nicotinamide adenine dinucleotide | cytosol | 1.6.3.1, 1.6.3.3 | k141_28_149 or k141_49_63 | -
Prenyl transferase | Farnesyl diphosphate + 4 Isopentenyl diphosphate → All-trans-Heptaprenyl diphosphate + 4 Diphosphate | cytosol | - | k141_33_31 | -
L-threonine deaminase | L-Threonine → 2-Oxobutanoate + H+ + Ammonia | cytosol | - | k141_26_4 | -
Thymidine kinase GTPThymidine | GTP + Thymidine → DTMP + GDP + H+ | cytosol | - | k141_49_81 | -
Tryptophan synthase | C'-(3-Indolyl)-glycerol 3-phosphate → Glyceraldehyde 3-phosphate + Indole | cytosol | - | k141_12_36 and k141_12_37 | -
Tryptophan synthase | Indole + L-Serine ⇌ H2O + L-Tryptophan | cytosol | - | k141_12_36 and k141_12_37 | -
Aromatic amino acid aminotransferase phenylalanine | Indolepyruvate + L-Phenylalanine ⇌ Phenylpyruvate + L-Tryptophan | cytosol | - | k141_38_9 | -
Aromatic amino acid aminotransferase phenylalanine | 4-Methyl-2-oxopentanoate + L-Phenylalanine ⇌ L-Leucine + Phenylpyruvate | cytosol | - | k141_38_9 | -
Aromatic amino acid aminotransferase tryptophan | 4-Methyl-2-oxopentanoate + L-Tryptophan ⇌ Indolepyruvate + L-Leucine | cytosol | - | k141_38_9 | -
Aromatic amino acid aminotransferase tryptophan | (S)-3-Methyl-2-oxopentanoate + L-Tryptophan ⇌ L-Isoleucine + Indolepyruvate | cytosol | - | k141_38_9 | -
Aromatic amino acid aminotransferase phenylalanine | (S)-3-Methyl-2-oxopentanoate + L-Phenylalanine ⇌ L-Isoleucine + Phenylpyruvate | cytosol | - | k141_38_9 | -
Aromatic amino acid aminotransferase tyrosine | (S)-3-Methyl-2-oxopentanoate + L-Tyrosine ⇌ 3-(4-Hydroxyphenyl)pyruvate + L-Isoleucine | cytosol | - | k141_38_9 | -
Aromatic amino acid aminotransferase tyrosine | 4-Methyl-2-oxopentanoate + L-Tyrosine ⇌ 3-(4-Hydroxyphenyl)pyruvate + L-Leucine | cytosol | - | k141_38_9 | -
Aromatic amino acid aminotransferase tyrosine | Phenylpyruvate + L-Tyrosine ⇌ 3-(4-Hydroxyphenyl)pyruvate + L-Phenylalanine | cytosol | - | k141_38_9 | -
Aromatic amino acid aminotransferase tyrosine | Indolepyruvate + L-Tyrosine ⇌ 3-(4-Hydroxyphenyl)pyruvate + L-Tryptophan | cytosol | - | k141_38_9 | -
L-phenylalanine oxidoreductase (decarboxylating) | O2 + L-Phenylalanine → CO2 + H2O + 2 Phenylacetamide | cytosol | - | - | -
CTP synthase (NH3) | ATP + Ammonia + UTP → ADP + CTP + H+ + Phosphate | cytosol | - | k141_29_8 | -
DCTP deaminase | CTP + H2O → Ammonia + UTP | cytosol | - | - | -

Genes: k141_8_20, k141_26_1, k141_26_2, k141_20_23, k141_28_86, k141_38_22, k141_38_21, k141_30_132, k141_12_40, k141_12_41, k141_50_65, k141_50_67, k141_29_8, k141_28_66, k141_30_92, k141_1_16, k141_6_12, k141_25_5, k141_22_31, k141_49_63, k141_28_149, k141_33_31, k141_26_4, k141_49_81, k141_12_36, k141_12_37, k141_38_9